# Chlorocyclohexane and chlorobenzene degradation - Alteromonas mediterranea U4
KEGG pathway amal00361
Organism: Alteromonas mediterranea U4 (Prokaryotes > Bacteria > other Gammaproteobacteria > Alteromonas)
Derived from the reference map by orthology, which does not show that the pathway is active here.
Class: Metabolism > Xenobiotics biodegradation and metabolism

Reactions
1,3,4,6-Tetrachloro-1,4-cyclohexadiene => 2,4,5-Trichloro-2,5-cyclohexadiene-1-ol. 1,3,4,6-Tetrachloro-1,4-cyclohexadiene + H2O <=> 2,4,5-Trichloro-2,5-cyclohexadiene-1-ol + Hydrochloric acid (R05369, EC 3.8.1.5). Catalysed by haloalkane dehalogenase: I607_08090.
2,4,5-Trichloro-2,5-cyclohexadiene-1-ol => 2,5-Dichloro-2,5-cyclohexadiene-1,4-diol. 2,4,5-Trichloro-2,5-cyclohexadiene-1-ol + H2O <=> 2,5-Dichloro-2,5-cyclohexadiene-1,4-diol + Hydrochloric acid (R05370, EC 3.8.1.5). Catalysed by haloalkane dehalogenase: I607_08090.
Chloroacetic acid => Glycolate. Chloroacetic acid + H2O <=> Glycolate + Hydrochloric acid (R05287, EC 3.8.1.2). Catalysed by 2-haloacid dehalogenase: I607_01860, I607_07960.
beta-1,2,3,4,5,6-Hexachlorocyclohexane => beta-2,3,4,5,6-Pentachlorocyclohexanol. beta-1,2,3,4,5,6-Hexachlorocyclohexane + H2O <=> beta-2,3,4,5,6-Pentachlorocyclohexanol + Hydrochloric acid (R07669, EC 3.8.1.5). Catalysed by haloalkane dehalogenase: I607_08090.
beta-2,3,4,5,6-Pentachlorocyclohexanol => beta-2,3,5,6-Tetrachloro-1,4-cyclohexanediol. beta-2,3,4,5,6-Pentachlorocyclohexanol + H2O <=> beta-2,3,5,6-Tetrachloro-1,4-cyclohexanediol + Hydrochloric acid (R07670, EC 3.8.1.5). Catalysed by haloalkane dehalogenase: I607_08090.
